Tryptophan metabolism in Pseudomonas fragi B25
Subsystem of AGORA2 Pseudomonas fragi B25, a genome-scale metabolic model of Pseudomonas fragi B25, version 2.01. It holds 10 reactions and 16 genes.
Reactions are grouped by the subsystem they have in other AGORA2 strains.

reaction | equation | compartment | EC | gene rule | PMID
ACACT1r: Acetyl Coenzyme A C-Acetyltransferase | 2 Acetyl-CoA <=> Acetoacetyl-CoA + CoA | cytoplasm | 2.3.1.9 | O5A_RS0107070 or O5A_RS0123080 or O5A_RS0110425 or O5A_RS0110990 or O5A_RS0107155 or O5A_RS0107090 or O5A_RS0104775 or O5A_RS0107070 or O5A_RS0110990 or O5A_RS0107155 or O5A_RS0110355 or O5A_RS0110425 or O5A_RS0123080 or O5A_RS0104775 or O5A_RS0107090 | -
ANS: anthranilate synthase | chorismate + L-glutamine => anthranilate + L-glutamate + H+ + Pyruvate | cytoplasm | 4.1.3.27 | O5A_RS0117055 and O5A_RS0117065 | -
ANPRT: anthranilate phosphoribosyltransferase | anthranilate + 5-Phospho-alpha-D-ribose 1-diphosphate => Diphosphate + N-(5-Phospho-D-ribosyl)anthranilate | cytoplasm | 2.4.2.18 | O5A_RS0117050 | -
PRAI: phosphoribosylanthranilate isomerase | N-(5-Phospho-D-ribosyl)anthranilate <=> 1-(2-Carboxyphenylamino)-1-deoxy-D-ribulose 5-phosphate | cytoplasm | 5.3.1.24 | O5A_RS0107215 | -
IGPS: indole-3-glycerol-phosphate synthase | 1-(2-Carboxyphenylamino)-1-deoxy-D-ribulose 5-phosphate + H+ => C-(3-Indolyl)-glycerol 3-phosphate + CO2 + H2O | cytoplasm | 4.1.1.48 | O5A_RS0117045 | -
TRPS1: tryptophan synthase (indoleglycerol phosphate) | C-(3-Indolyl)-glycerol 3-phosphate + L-serine => Glyceraldehyde 3-phosphate + H2O + L-tryptophan | cytoplasm | 4.2.1.20 | O5A_RS0119055 and O5A_RS0119060 | -
TRPS3r: (1S,2R)-1-C-(indol-3-yl)glycerol 3-phosphate | C-(3-Indolyl)-glycerol 3-phosphate <=> Glyceraldehyde 3-phosphate + Indole | cytoplasm | 4.2.1.20 | O5A_RS0119055 and O5A_RS0119060 | -
TRPS2: tryptophan synthase (indole) | Indole + L-serine => H2O + L-tryptophan | cytoplasm | 4.2.1.122, 4.2.1.20 | O5A_RS0119060 and O5A_RS0119055 | -
L_TRPCOO: Tryptophan 2-monooxygenase | O2 + L-tryptophan => CO2 + H2O + Indole-3-acetamide | cytoplasm | 1.13.12.3 | O5A_RS0110900 | -
ANS2: anthranilate synthase 2 | chorismate + Ammonium => anthranilate + H2O + H+ + Pyruvate | cytoplasm | 4.1.3.27 | O5A_RS0117055 and O5A_RS0117065 | -

Genes: O5A_RS0107070, O5A_RS0123080, O5A_RS0110425, O5A_RS0110990, O5A_RS0107155, O5A_RS0107090, O5A_RS0104775, O5A_RS0110355, O5A_RS0117050, O5A_RS0117055, O5A_RS0117065, O5A_RS0117045, O5A_RS0110900, O5A_RS0107215, O5A_RS0119055, O5A_RS0119060